Membrane bioenergetics in Bacillus clausii KSM K16
Subsystem of EMBL GEMs Bacillus clausii KSM K16, a genome-scale metabolic model of Bacillus clausii KSM K16. It holds 5 reactions and 11 genes.
The model file names no subsystems; reactions are grouped by the subsystem or pathway that their identifiers have in BiGG, VMH, KEGG or MetaCyc, so a group may be only a fragment of its pathway.

reaction | equation | compartment | EC | gene rule | PMID
FMN reductase  NADPH dependent | FMN + H+ + NADPH -> NADP+ + Flavin mononucleotide reduced | cytosol | - | WP_011246335.1 | -
Menaquinol oxidase  71 protons | 2 H+ [cytosol] + 0.5 O2 [cytosol] + Menaquinol 7 [cytosol] -> H2O [cytosol] + 2 H+ [extracellular space] + Menaquinone 7 [cytosol] | several | - | WP_011246137.1 and WP_011246138.1 | -
NADH dehydrogenase  Menaquinone 7  no proton | H+ + NADH + Menaquinone 7 -> NAD+ + Menaquinol 7 | cytosol | - | WP_011247766.1 or WP_011247779.1 | -
Menauinol oxidase  72 protons | 4 H+ [cytosol] + 0.5 O2 [cytosol] + Menaquinol 7 [cytosol] -> H2O [cytosol] + 4 H+ [extracellular space] + Menaquinone 7 [cytosol] | several | - | WP_011246977.1 and WP_011246978.1 and WP_011246979.1 and WP_011246980.1 | -
Nitrate reductase | 2 H+ [cytosol] + Nitrate [cytosol] + Menaquinol 7 [cytosol] -> H2O [cytosol] + Nitrite [cytosol] + 2 H+ [extracellular space] + Menaquinone 7 [cytosol] | several | - | WP_011246468.1 and WP_081427597.1 | -